One subsystem of AGORA2 Escherichia coli TA007, a genome-scale metabolic model of Escherichia coli TA007, version 2.01: 35 reactions and 33 genes.

reaction | equation | compartment | EC | gene rule | PMID
5-deoxyadenosine nuclosidase | 5-Deoxyadenosine + Water => 5-deoxyribose + Adenine | cytosol | - | - | -
Trans-aconitate methyltransferase | trans-Aconitate + S-Adenosyl-L-methionine => E-3-carboxy-2-pentenedioate 6-methyl ester + S-Adenosyl-L-homocysteine | cytosol | 2.1.1.144 | ERHG_RS22095 | -
acetylornithine transaminase | N(2)-acetyl-L-ornithine + 2-Oxoglutarate <=> 2-acetamido-5-oxopentanoate + L-glutamate | cytosol | 2.6.1.11 | 656429.3.4502_7.peg | -
glutamate 5-kinase | ATP + L-glutamate => ADP + L-Glutamate 5-phosphate | cytosol | 2.7.2.11 | 656429.3.1612.peg | -
Glutamate-5-semialdehyde dehydrogenase, reversible | L-Glutamate 5-phosphate + proton + Nicotinamide adenine dinucleotide phosphate - reduced <=> L-Glutamate 5-semialdehyde + Nicotinamide adenine dinucleotide phosphate + hydrogenphosphate | cytosol | 1.2.1.41 | 656429.3.1613.peg | -
ornithine transacetylase | N(2)-acetyl-L-ornithine + L-glutamate <=> N-acetyl-L-glutamate(2-) + Ornithine | cytosol | 2.3.1.35 | 656429.3.4501_17.peg | -
acetylglutamate kinase | N-acetyl-L-glutamate(2-) + ATP => N-acetyl-L-gamma-glutamyl phosphate(3-) + ADP | cytosol | 2.7.2.8 | ERHG_RS03730 | -
Adenosylmethionine Decarboxylase | S-Adenosyl-L-methionine + proton => S-Adenosylmethioninamine + Carbon dioxide | cytosol | 4.1.1.50 | ERHG_RS08500 | -
allophanate hydrolase | Allophanate + Water + 3 proton => 2 Carbon dioxide + 2 Ammonium | cytosol | 3.5.1.54 | (ERHG_RS00630 or ERHG_RS14410) and (ERHG_RS14415 or ERHG_RS00625) | -
amidase | 4-Guanidinobutanamide + Water => 4-Guanidinobutanoate + Ammonium | cytosol | 3.5.1.4 | ERHG_RS16500 | -
amidase | Water + 2-Phenylacetamide => Ammonium + phenylacetate | cytosol | 3.5.1.4 | ERHG_RS16500 | -
amidase | Acetamide + Water => Acetate + Ammonium | cytosol | 3.5.1.4 | ERHG_RS16500 | -
amidase | Acrylamide + Water => acrylate + Ammonium | cytosol | 3.5.1.4 | ERHG_RS16500 | -
arginine decarboxylase | L-arginine + proton => agmatinium(2+) + Carbon dioxide | cytosol | 4.1.1.19 | ERHG_RS04755 or ERHG_RS13120 | -
agmatinase | agmatinium(2+) + Water => Putrescine + Urea | cytosol | 3.5.3.11 | ERHG_RS13115 | -
Putrescine Transaminase | 2-Oxoglutarate + Putrescine => 4-Aminobutanal + L-glutamate | cytosol | 2.6.1.29 | ERHG_RS06015 | -
Arginine succinyltransferase | L-arginine + Succinyl-CoA => Coenzyme A + proton + N2-Succinyl-L-arginine | cytosol | 2.3.1.109 | ERHG_RS23425 | -
Succinylarginine dihydrolase | 2 Water + 2 proton + N2-Succinyl-L-arginine => Carbon dioxide + 2 Ammonium + N2-Succinyl-L-ornithine | cytosol | 2.6.1.69 | ERHG_RS23415 | -
Succinylornithine transaminase | 2-Oxoglutarate + N2-Succinyl-L-ornithine => L-glutamate + N2-Succinyl-L-glutamate 5-semialdehyde | cytosol | 2.6.1.81 | ERHG_RS23430 | -
Succinylglutamic semialdehyde dehydrogenase | Water + Nicotinamide adenine dinucleotide + N2-Succinyl-L-glutamate 5-semialdehyde => 2 proton + Nicotinamide adenine dinucleotide - reduced + N2-Succinyl-L-glutamate | cytosol | 1.2.1.71 | ERHG_RS23420 | -
Succinylglutamate desuccinylase | Water + N2-Succinyl-L-glutamate => L-glutamate + Succinate | cytosol | 3.5.1.96 | ERHG_RS23410 | -
Carbamate kinase | ATP + Carbon dioxide + Ammonium => ADP + Carbamoyl phosphate + 2 proton | cytosol | - | ERHG_RS15125 or ERHG_RS16070 or ERHG_RS00965 or ERHG_RS02425 | -
L-Erythro-4-Hydroxyglutamate:2-Oxoglutarate Aminotransferase | 2-Oxoglutarate + erythro-4-hydroxy-L-glutamate(1-) => 4-hydroxy-2-oxoglutarate(2-) + L-glutamate | cytosol | 2.6.1.1 | ERHG_RS19540 | -
2-dehydro-3-deoxy-phosphogluconate aldolase | 4-hydroxy-2-oxoglutarate(2-) <=> glyoxylate + Pyruvate | cytosol | 4.1.2.14 | ERHG_RS17105 and ERHG_RS17105 | -
gamma-glutamyl-gamma aminobutyric acid dehydrogenase | gamma-glutamyl-gamma-butyraldehyde + Water + Nicotinamide adenine dinucleotide phosphate <=> gamma-glutamyl-gamma aminobutyric acid + 2 proton + Nicotinamide adenine dinucleotide phosphate - reduced | cytosol | 1.2.1.- | ERHG_RS21220 | -
Gamma-glutamyl-gamma aminobutyric acid dehydrogenase, NAD | gamma-glutamyl-gamma-butyraldehyde + Water + Nicotinamide adenine dinucleotide <=> gamma-glutamyl-gamma aminobutyric acid + 2 proton + Nicotinamide adenine dinucleotide - reduced | cytosol | 1.2.1.- | ERHG_RS21220 | -
methylthioadenosine nucleosidase | 5-Methylthioadenosine + Water => 5-Methylthio-D-ribose + Adenine | cytosol | 3.2.2.16 | ERHG_RS08300 and ERHG_RS08300 | -
L-ProlineNADP+ 5-oxidoreductase | Nicotinamide adenine dinucleotide phosphate + L-proline <=> 1-Pyrroline-5-carboxylate + 2 proton + Nicotinamide adenine dinucleotide phosphate - reduced | cytosol | 1.5.1.2 | ERHG_RS15790 | -
L-ProlineNAD+ 5-Oxidoreductase | Nicotinamide adenine dinucleotide + L-proline => 1-Pyrroline-5-carboxylate + 2 proton + Nicotinamide adenine dinucleotide - reduced | cytosol | 1.5.1.2, 1.5.99.8 | ERHG_RS15790 | -
Proline Dehydrogenase | Flavin adenine dinucleotide oxidized + L-proline => 1-Pyrroline-5-carboxylate + Flavin adenine dinucleotide reduced + proton | cytosol | 1.5.-.-, 1.5.99.8 | ERHG_RS19940 | -
Proline dehydrogenase (trans-4-Hydroxy-L-proline) | trans-4-hydroxy-L-proline + Flavin adenine dinucleotide oxidized <=> L-1-Pyrroline-3-hydroxy-5-carboxylate + Flavin adenine dinucleotide reduced + proton | cytosol | 1.5.99.8 | ERHG_RS19940 | -
Glutathionylspermidine amidase | Glutathionylspermidine + Water => Reduced glutathione + Spermidine | cytosol | 3.5.1.78 | ERHG_RS13400 | -
Glutathionylspermidine synthetase | ATP + Reduced glutathione + Spermidine => ADP + Glutathionylspermidine + proton + hydrogenphosphate | cytosol | 6.3.1.8 | ERHG_RS13400 | -
Spermidine acetyltransferase | Acetyl-CoA + Spermidine => N(1)-acetylspermidinium(2+) + Coenzyme A + proton | cytosol | 2.3.1.57 | ERHG_RS22505 | -
Spermidine acetyltransferase (N8) | Acetyl-CoA + Spermidine => Coenzyme A + proton + N(8)-acetylspermidinium(2+) | cytosol | 2.3.1.57, 2.6.1.29 | ERHG_RS22505 | -

Subsystem: Arginine and proline metabolism